Path2Models BMID000000142362: Fatty acid biosynthesis
Organism: Neisseria meningitidis serogroup B / serotype 15 (strain H44/76)
43 reactions and 14 genes.
The model assigns no subsystems; reactions are grouped by the KEGG pathway of their KEGG reaction, so a group may be only a fragment of its pathway. Arrows are two-way because the pipeline did not curate directions.

- H(+) + NADH(2-) + (2E)-Octadecenoyl-[acp] ⇌ Octadecanoyl-[acyl-carrier protein] + NAD(+) in the intracellular. R07765 (EC 1.3.1.93), encoded by NMBH4476_0331.
- H(+) + NADH(2-) + trans-Hexadec-2-enoyl-[acp] ⇌ NAD(+) + palmitoyl-[acyl-carrier protein] in the intracellular. Hexadecanoyl-[acyl-carrier protein]:malonyl-CoA C-acyltransferase(decarboxylating, oxoacyl- and enoyl-reducing) (EC 1.3.1.9, 2.3.1.86), encoded by NMBH4476_0331.
- CO(2) + 3-Oxostearoyl-[acp] + holo-[acyl-carrier protein] ⇌ carboxyacetyl-[acyl-carrier protein] + palmitoyl-[acyl-carrier protein] in the intracellular. R07762 (EC 2.3.1.179, 2.3.1.199, 2.3.1.41), encoded by NMBH4476_0218 or NMBH4476_0518.
- H(+) + trans-Hexadec-2-enoyl-[acp] + NADPH ⇌ NADP(+) + palmitoyl-[acyl-carrier protein] in the intracellular. Hexadecanoyl-[acyl-carrier protein:malonyl-CoA C-acyltransferase(decarboxylating, oxoacyl- and enoyl-reducing and thioester-hydrolysing) (EC 1.3.1.10, 2.3.1.85), encoded by NMBH4476_0331.
- H(+) + 3-Oxostearoyl-[acp] + NADPH ⇌ 3-Hydroxyoctadecanoyl-[acp] + NADP(+) in the intracellular. R07763 (EC 1.1.1.100), encoded by NMBH4476_0519 or NMBH4476_1862.
- H2O + (2E)-Octadecenoyl-[acp] ⇌ 3-Hydroxyoctadecanoyl-[acp] in the intracellular. R07764 (EC 4.2.1.134), encoded by NMBH4476_0176.
- H(+) + 3-oxopalmitoyl-[acyl-carrier protein] + NADPH ⇌ (3R)-3-Hydroxypalmitoyl-[acyl-carrier protein] + NADP(+) in the intracellular. (3R)-3-Hydroxypalmitoyl-[acyl-carrier-protein]:NADP+ oxidoreductase (EC 1.1.1.100, 2.3.1.85, 2.3.1.86), encoded by NMBH4476_0519 or NMBH4476_1862.
- H2O + trans-Hexadec-2-enoyl-[acp] ⇌ (3R)-3-Hydroxypalmitoyl-[acyl-carrier protein] in the intracellular. (3R)-3-Hydroxypalmitoyl-[acyl-carrier-protein] hydro-lyase (EC 2.3.1.85, 2.3.1.86, 4.2.1.59, 4.2.1.61), encoded by NMBH4476_0176.
- H(+) + 3-Oxotetradecanoyl-[acp] + NADPH ⇌ (3R)-3-Hydroxytetradecanoyl-[acyl-carrier protein] + NADP(+) in the intracellular. (3R)-3-Hydroxytetradecanoyl-[acyl-carrier-protein]:NADP+ oxidoreductase (EC 1.1.1.100, 2.3.1.85, 2.3.1.86), encoded by NMBH4476_0519 or NMBH4476_1862.
- H2O + trans-Tetradec-2-enoyl-[acp] ⇌ (3R)-3-Hydroxytetradecanoyl-[acyl-carrier protein] in the intracellular. (3R)-3-Hydroxypalmitoyl-[acyl-carrier-protein] hydro-lyase (EC 2.3.1.85, 2.3.1.86, 4.2.1.59, 4.2.1.61), encoded by NMBH4476_0176.
- H(+) + 3-Oxododecanoyl-[acp] + NADPH ⇌ (R)-3-Hydroxydodecanoyl-[acp] + NADP(+) in the intracellular. (3R)-3-Hydroxydodecanoyl-[acyl-carrier-protein]:NADP+ oxidoreductase (EC 1.1.1.100, 2.3.1.85, 2.3.1.86), encoded by NMBH4476_0519 or NMBH4476_1862.
- H2O + trans-Dodec-2-enoyl-[acp] ⇌ (R)-3-Hydroxydodecanoyl-[acp] in the intracellular. (3R)-3-Hydroxybutanoyl-[acyl-carrier-protein] hydro-lyase (EC 2.3.1.85, 2.3.1.86, 4.2.1.58, 4.2.1.59, 4.2.1.60, 4.2.1.61), encoded by NMBH4476_0176.
- H(+) + 3-Oxodecanoyl-[acp] + NADPH ⇌ (3R)-3-Hydroxydecanoyl-[acyl-carrier protein] + NADP(+) in the intracellular. (3R)-3-Hydroxydecanoyl-[acyl-carrier-protein]:NADP+ oxidoreductase (EC 1.1.1.100, 2.3.1.85, 2.3.1.86), encoded by NMBH4476_0519 or NMBH4476_1862.
- H2O + trans-Dec-2-enoyl-[acp] ⇌ (3R)-3-Hydroxydecanoyl-[acyl-carrier protein] in the intracellular. (3R)-3-Hydroxybutanoyl-[acyl-carrier-protein] hydro-lyase (EC 2.3.1.85, 2.3.1.86, 4.2.1.58, 4.2.1.59, 4.2.1.60, 4.2.1.61), encoded by NMBH4476_0176.
- H(+) + 3-Oxooctanoyl-[acp] + NADPH ⇌ (3R)-3-Hydroxyoctanoyl-[acyl-carrier protein] + NADP(+) in the intracellular. (3R)-3-Hydroxyoctanoyl-[acyl-carrier-protein]:NADP+ oxidoreductase (EC 1.1.1.100, 2.3.1.85, 2.3.1.86), encoded by NMBH4476_0519 or NMBH4476_1862.
- H2O + trans-Oct-2-enoyl-[acp] ⇌ (3R)-3-Hydroxyoctanoyl-[acyl-carrier protein] in the intracellular. (3R)-3-Hydroxybutanoyl-[acyl-carrier-protein] hydro-lyase (EC 2.3.1.85, 2.3.1.86, 4.2.1.58, 4.2.1.59, 4.2.1.61), encoded by NMBH4476_0176.
- H(+) + 3-Oxohexanoyl-[acp] + NADPH ⇌ (R)-3-Hydroxyhexanoyl-[acp] + NADP(+) in the intracellular. (3R)-3-Hydroxyhexanoyl-[acyl-carrier-protein]:NADP+ oxidoreductase (EC 1.1.1.100, 2.3.1.85, 2.3.1.86), encoded by NMBH4476_0519 or NMBH4476_1862.
- H2O + trans-Hex-2-enoyl-[acp] ⇌ (R)-3-Hydroxyhexanoyl-[acp] in the intracellular. (3R)-3-Hydroxybutanoyl-[acyl-carrier-protein] hydro-lyase (EC 2.3.1.85, 2.3.1.86, 4.2.1.58, 4.2.1.59), encoded by NMBH4476_0176.
- H(+) + acetoacetyl-[acyl-carrier protein] + NADPH ⇌ NADP(+) + (3R)-3-Hydroxybutanoyl-[acyl-carrier protein] in the intracellular. (3R)-3-Hydroxybutanoyl-[acyl-carrier protein]:NADP+ oxidoreductase (EC 1.1.1.100, 2.3.1.85, 2.3.1.86), encoded by NMBH4476_0519 or NMBH4476_1862.
- H2O + But-2-enoyl-[acyl-carrier protein] ⇌ (3R)-3-Hydroxybutanoyl-[acyl-carrier protein] in the intracellular. (3R)-3-Hydroxybutanoyl-[acyl-carrier-protein] hydro-lyase (EC 4.2.1.58, 4.2.1.59), encoded by NMBH4476_0176.
- H(+) + trans-Tetradec-2-enoyl-[acp] + NADPH ⇌ NADP(+) + myristoyl-[acyl-carrier protein] in the intracellular. Tetradecanoyl-[acyl-carrier protein]:malonyl-CoA C-acyltransferase(decarboxylating, oxoacyl- and enoyl-reducing and thioester-hydrolysing) (EC 1.3.1.10, 2.3.1.85), encoded by NMBH4476_0331.
- CO(2) + 3-oxopalmitoyl-[acyl-carrier protein] + holo-[acyl-carrier protein] ⇌ carboxyacetyl-[acyl-carrier protein] + myristoyl-[acyl-carrier protein] in the intracellular. Tetradecanoyl-[acyl-carrier protein]:malonyl-[acyl-carrier-protein] C-acyltransferase (decarboxylating) (EC 2.3.1.179, 2.3.1.180, 2.3.1.41, 2.3.1.85, 2.3.1.86), encoded by NMBH4476_0218 or NMBH4476_0518.
- acetyl-[acyl-carrier protein] + carboxyacetyl-[acyl-carrier protein] ⇌ acetoacetyl-[acyl-carrier protein] + CO(2) + holo-[acyl-carrier protein] in the intracellular. Acyl-[acyl-carrier-protein]:malonyl-[acyl-carrier-protein] C-acyltransferase (decarboxylating) (EC 2.3.1.179, 2.3.1.180, 2.3.1.41, 2.3.1.85, 2.3.1.86), encoded by NMBH4476_1857 or NMBH4476_0218 or NMBH4476_0518.
- CoA + acetyl-[acyl-carrier protein] ⇌ acetyl-CoA(4-) + holo-[acyl-carrier protein] in the intracellular. acetyl-CoA:[acyl-carrier-protein] S-acetyltransferase (EC 2.3.1.179, 2.3.1.180, 2.3.1.38, 2.3.1.41, 2.3.1.85, 2.3.1.86), encoded by NMBH4476_1857.
- CO(2) + 3-Oxotetradecanoyl-[acp] + holo-[acyl-carrier protein] ⇌ carboxyacetyl-[acyl-carrier protein] + a dodecanoyl-[acp] in the intracellular. dodecanoyl-[acyl-carrier-protein]:malonyl-[acyl-carrier-protein] C-acyltransferase (decarboxylating) (EC 2.3.1.179, 2.3.1.180, 2.3.1.41, 2.3.1.85, 2.3.1.86), encoded by NMBH4476_0218 or NMBH4476_0518.
- H(+) + NADH(2-) + trans-Dodec-2-enoyl-[acp] ⇌ a dodecanoyl-[acp] + NAD(+) in the intracellular. Dodecanoyl-[acyl-carrier protein]:malonyl-CoA C-acyltransferase(decarboxylating, oxoacyl- and enoyl-reducing) (EC 1.3.1.9, 2.3.1.86), encoded by NMBH4476_0331.
- H(+) + trans-Dodec-2-enoyl-[acp] + NADPH ⇌ NADP(+) + a dodecanoyl-[acp] in the intracellular. Dodecanoyl-[acyl-carrier protein]: malonyl-CoA C-acyltransferase(decarboxylating, oxoacyl- and enoyl-reducing and thioester-hydrolysing) (EC 1.3.1.10, 2.3.1.85), encoded by NMBH4476_0331.
- H(+) + trans-Dec-2-enoyl-[acp] + NADPH ⇌ decanoyl-[acyl-carrier protein] + NADP(+) in the intracellular. Decanoyl-[acyl-carrier protein]:malonyl-CoA C-acyltransferase(decarboxylating, oxoacyl- and enoyl-reducing and thioester-hydrolysing) (EC 1.3.1.10, 2.3.1.85), encoded by NMBH4476_0331.
- CO(2) + 3-Oxododecanoyl-[acp] + holo-[acyl-carrier protein] ⇌ decanoyl-[acyl-carrier protein] + carboxyacetyl-[acyl-carrier protein] in the intracellular. Decanoyl-[acyl-carrier protein]:malonyl-[acyl-carrier-protein] C-acyltransferase (decarboxylating) (EC 2.3.1.179, 2.3.1.180, 2.3.1.41, 2.3.1.85, 2.3.1.86), encoded by NMBH4476_0218 or NMBH4476_0518.
- H(+) + NADH(2-) + trans-Dec-2-enoyl-[acp] ⇌ decanoyl-[acyl-carrier protein] + NAD(+) in the intracellular. Decanoyl-[acyl-carrier protein]:malonyl-CoA C-acyltransferase(decarboxylating, oxoacyl- and enoyl-reducing) (EC 1.3.1.9, 2.3.1.86), encoded by NMBH4476_0331.
- H(+) + NADH(2-) + trans-Tetradec-2-enoyl-[acp] ⇌ myristoyl-[acyl-carrier protein] + NAD(+) in the intracellular. Tetradecanoyl-[acyl-carrier protein]:malonyl-CoA C-acyltransferase(decarboxylating, oxoacyl- and enoyl-reducing) (EC 1.3.1.9, 2.3.1.86), encoded by NMBH4476_0331.
- H(+) + NADH(2-) + trans-Oct-2-enoyl-[acp] ⇌ NAD(+) + octanoyl-[acyl-carrier protein] in the intracellular. Octanoyl-[acyl-carrier protein]:malonyl-CoA C-acyltransferase(decarboxylating, oxoacyl- and enoyl-reducing) (EC 1.3.1.9, 2.3.1.86), encoded by NMBH4476_0331.
- H(+) + NADH(2-) + trans-Hex-2-enoyl-[acp] ⇌ Hexanoyl-[acp] + NAD(+) in the intracellular. Hexanoyl-[acyl-carrier protein]:malonyl-CoA C-acyltransferase(decarboxylating, oxoacyl- and enoyl-reducing) (EC 1.3.1.9, 2.3.1.86), encoded by NMBH4476_0331.
- CO(2) + 3-Oxooctanoyl-[acp] + holo-[acyl-carrier protein] ⇌ carboxyacetyl-[acyl-carrier protein] + Hexanoyl-[acp] in the intracellular. hexanoyl-[acyl-carrier protein]:malonyl-[acyl-carrier-protein] C-acyltransferase (decarboxylating) (EC 2.3.1.179, 2.3.1.180, 2.3.1.41, 2.3.1.85, 2.3.1.86), encoded by NMBH4476_0218 or NMBH4476_0518.
- H(+) + trans-Hex-2-enoyl-[acp] + NADPH ⇌ Hexanoyl-[acp] + NADP(+) in the intracellular. Hexanoyl-[acyl-carrier protein]:oxoacyl- and enoyl-reducing and thioester-hydrolysing) (EC 1.3.1.10, 2.3.1.85), encoded by NMBH4476_0331.
- H(+) + trans-Oct-2-enoyl-[acp] + NADPH ⇌ NADP(+) + octanoyl-[acyl-carrier protein] in the intracellular. Octanoyl-[acyl-carrier protein]:malonyl-CoA C-acyltransferase(decarboxylating, oxoacyl- and enoyl-reducing and thioester-hydrolysing) (EC 1.3.1.10, 2.3.1.85), encoded by NMBH4476_0331.
- H(+) + But-2-enoyl-[acyl-carrier protein] + NADPH ⇌ Butyryl-[acp] + NADP(+) in the intracellular. Butyryl-[acyl-carrier protein]:malonyl-CoA C-acyltransferase(decarboxylating, oxoacyl- and enoyl-reducing and thioester-hydrolysing) (EC 1.3.1.10), encoded by NMBH4476_0331.
- CO(2) + 3-Oxohexanoyl-[acp] + holo-[acyl-carrier protein] ⇌ carboxyacetyl-[acyl-carrier protein] + Butyryl-[acp] in the intracellular. butyryl-[acyl-carrier protein]:malonyl-[acyl-carrier-protein] C-acyltransferase (decarboxylating) (EC 2.3.1.179, 2.3.1.180, 2.3.1.41, 2.3.1.85, 2.3.1.86), encoded by NMBH4476_0218 or NMBH4476_0518.
- H(+) + NADH(2-) + But-2-enoyl-[acyl-carrier protein] ⇌ Butyryl-[acp] + NAD(+) in the intracellular. Butyryl-[acyl-carrier protein]:malonyl-CoA C-acyltransferase(decarboxylating, oxoacyl- and enoyl-reducing) (EC 1.3.1.9, 2.3.1.86), encoded by NMBH4476_0331.
- CO(2) + 3-Oxodecanoyl-[acp] + holo-[acyl-carrier protein] ⇌ carboxyacetyl-[acyl-carrier protein] + octanoyl-[acyl-carrier protein] in the intracellular. Octanoyl-[acyl-carrier protein]:malonyl-[acyl-carrier-protein] C-acyltransferase (decarboxylating) (EC 2.3.1.179, 2.3.1.180, 2.3.1.41, 2.3.1.85, 2.3.1.86), encoded by NMBH4476_0218 or NMBH4476_0518.
- CoA + carboxyacetyl-[acyl-carrier protein] ⇌ malonyl-CoA(5-) + holo-[acyl-carrier protein] in the intracellular. Malonyl-CoA:[acyl-carrier-protein] S-malonyltransferase (EC 2.3.1.0, 2.3.1.39, 2.3.1.85, 2.3.1.86), encoded by NMBH4476_1859.
- H(+) + malonyl-CoA(5-) + ADP + phosphate ⇌ acetyl-CoA(4-) + ATP + bicarbonate in the intracellular. Acetyl-CoA:carbon-dioxide ligase (ADP-forming) (EC 6.4.1.2), encoded by NMBH4476_1032 or NMBH4476_1510 or NMBH4476_1803 or NMBH4476_1804.
- diphosphate(3-) + AMP + palmitoyl-CoA ⇌ palmitate + CoA + ATP in the intracellular. Palmitate:CoA ligase (AMP-forming) (EC 6.2.1.12, 6.2.1.3), encoded by NMBH4476_0676 or NMBH4476_0937.

Genes: NMBH4476_0331, NMBH4476_0176, NMBH4476_0218, NMBH4476_0518, NMBH4476_0519, NMBH4476_1862, NMBH4476_1857, NMBH4476_1859, NMBH4476_0676, NMBH4476_0937, NMBH4476_1032, NMBH4476_1510, NMBH4476_1803, NMBH4476_1804